Terpenoid backbone biosynthesis in Gardnerella vaginalis
Subsystem of 2702.171 (emmamglass/bacterialvaginosis_interactions), a genome-scale metabolic model of Gardnerella vaginalis. It holds 9 reactions and 7 genes.
The model file names no subsystems; reactions are grouped by the subsystem or pathway that their identifiers have in BiGG, VMH, KEGG or MetaCyc, so a group may be only a fragment of its pathway.
Identifiers like gva:HMPREF0424_0360 are KEGG genes, often of other species, which seem to stand in for this genome's matching genes.

1. Hydroxymethylglutaryl-Coa Reductase (rxn37685_c), EC 1.1.1.88
   Mevalonic acid + 2 NAD + CoA <-> HMG-CoA + 2 NADH + 2 H+  (cytosol)
   Genes: gva:HMPREF0424_0360

2. (E)-4-hydroxy-3-methylbut-2-en-1-yl diphosphate reductase (rxn26481_c), EC 1.17.1.2
   1-Hydroxy-2-methyl-2-butenyl 4-diphosphate + NADH + H+ -> H2O + NAD + DMAPP  (cytosol)
   Genes: mtho:MOTHE_c13140

3. Isopentenylpyrophosphate Isomerase (rxn19936_c), EC 5.3.3.2
   Isopentenyldiphosphate <-> DMAPP  (cytosol)
   Genes: gva:HMPREF0424_0314 or piv:NCTC13079_01562

4. (2E,6E)-farnesyl diphosphate synthetase (rxn38135_c), EC 2.5.1.1
   Isopentenyldiphosphate + DMAPP -> PPi + H+ + Geranyldiphosphate  (cytosol)
   Genes: gva:HMPREF0424_0690

5. (2E,6E)-farnesyl diphosphate synthase (rxn38104_c), EC 2.5.1.10
   Geranyldiphosphate + Isopentenyldiphosphate -> Farnesyldiphosphate + PPi + H+  (cytosol)
   Genes: gva:HMPREF0424_0690

6. Trans,Trans-Farnesyl-Diphosphate:Isopentenyl-Diphosphate Farnesyltranstransferase (rxn38099_c), EC 2.5.1.29
   Isopentenyldiphosphate + Farnesyldiphosphate -> Geranylgeranyl diphosphate + PPi + H+  (cytosol)
   Genes: gva:HMPREF0424_0690

7. (E)-4-hydroxy-3-methylbut-2-en-1-yl diphosphate reductase (rxn19956_c), EC 1.17.1.2
   NADPH + H+ + 1-Hydroxy-2-methyl-2-butenyl 4-diphosphate -> H2O + NADP + Isopentenyldiphosphate  (cytosol)
   Genes: mtho:MOTHE_c13140

8. Di-Trans,Poly-Cis-Decaprenyl-Diphosphate:Isopentenyl-Diphosphate (rxn32376_c), EC 2.5.1.31
   trans,trans,cis-Geranylgeranyl diphosphate + 7 Isopentenyldiphosphate -> 7 PPi + 7 H+ + Bactoprenyl diphosphate  (cytosol)
   Genes: gva:HMPREF0424_0451

9. Atp:(R)-5-Diphosphomevalonate Carboxy-Lyase (Adding Atp; Isopentenyl-Diphosphate-Forming) (rxn00829_c), EC 4.1.1.33
   5-diphosphomevalonate + ATP -> Isopentenyldiphosphate + ADP + Phosphate + CO2  (cytosol)
   Genes: gva:HMPREF0424_0313